AGORA2 Acinetobacter baumannii NIPH 70: Fatty acid oxidation
Organism: Acinetobacter baumannii NIPH 70
8 reactions and 10 genes.

- Acetyl-CoA + Butanoyl-CoA <=> 3-Oxohexanoyl-CoA + Coenzyme A in the cytosol. acetyl-CoA C-acyltransferase (butanoyl-CoA) (r) (EC 2.3.1.16), encoded by (F915_RS21605 or F915_RS08800 or F915_RS08755 or F915_RS14710 or F915_RS12670) or (F915_RS12670 or F915_RS13735 or F915_RS08755 or F915_RS14710 or F915_RS13935 or F915_RS21605 or F915_RS08800).
- Acetyl-CoA + Hexanoyl-CoA (n-C6:0CoA) <=> 3-Oxooctanoyl-CoA + Coenzyme A in the cytosol. acetyl-CoA C-acyltransferase (hexanoyl-CoA) (r) (EC 2.3.1.16), encoded by F915_RS12670 or F915_RS08800 or F915_RS21605 or F915_RS14710 or F915_RS08755.
- Acetyl-CoA + Octanoyl-CoA (n-C8:0CoA) <=> 3-Oxodecanoyl-CoA + Coenzyme A in the cytosol. acetyl-CoA C-acyltransferase (octanoyl-CoA) (r) (EC 2.3.1.16), encoded by F915_RS14710 or F915_RS08755 or F915_RS08800 or F915_RS21605 or F915_RS12670.
- Acetyl-CoA + Decanoyl-CoA (n-C10:0CoA) <=> 3-Oxododecanoyl-CoA + Coenzyme A in the cytosol. acetyl-CoA C-acyltransferase (decanoyl-CoA) (r) (EC 2.3.1.16), encoded by F915_RS12670 or F915_RS14710 or F915_RS08755 or F915_RS21605 or F915_RS08800.
- Acetyl-CoA + Dodecanoyl-CoA (n-C12:0CoA) <=> 3-Oxotetradecanoyl-CoA + Coenzyme A in the cytosol. acetyl-CoA C-acyltransferase (dodecanoyl-CoA) (r) (EC 2.3.1.16), encoded by F915_RS08755 or F915_RS14710 or F915_RS21605 or F915_RS08800 or F915_RS12670.
- Acetyl-CoA + Tetradecanoyl-CoA (n-C14:0CoA) <=> 3-oxopalmitoyl-CoA(4-) + Coenzyme A in the cytosol. acetyl-CoA C-acyltransferase (tetradecanoyl-CoA) (r) (EC 2.3.1.16), encoded by F915_RS12670 or F915_RS14710 or F915_RS08755 or F915_RS21605 or F915_RS08800.
- acyl carrier protein + Acetyl-CoA <=> Acetyl-ACP + Coenzyme A in the cytosol. Acetyl Coenzyme A Acp Transacylase (EC 2.3.1.38), encoded by unknown gene and F915_RS17260.
- acyl carrier protein + Malonyl-CoA <=> Coenzyme A + Malonyl-[acyl-carrier protein] in the cytosol. Malonyl Coenzyme A-Acp Transacylase (EC 2.3.1.85), encoded by F915_RS19485 or F915_RS16195.

Genes: F915_RS21605, F915_RS08800, F915_RS08755, F915_RS14710, F915_RS12670, F915_RS13735, F915_RS13935, F915_RS17260, F915_RS19485, F915_RS16195